One subsystem of iCHO3K_cho_generic_unblocked (LewisLabUCSD/iCHO3K), a genome-scale metabolic model of an organism or community that the file does not name: 85 reactions and 16 genes.
The model file names no subsystems; reactions are grouped by the subsystem or pathway that their identifiers have in BiGG, VMH, KEGG or MetaCyc, so a group may be only a fragment of its pathway.

reaction | equation | compartment | EC | gene rule | PMID
acgagbside hs intracellular transport | alpha galnac globoside [cytosol] ⇌ alpha galnac globoside [Golgi apparatus] | several | - | - | -
blood group intracellular transport | type iiia glycolipid [Golgi apparatus] ⇌ type iiia glycolipid [cytosol] | several | - | - | -
blood group intracellular transport | type iiiab [Golgi apparatus] ⇌ type iiiab [cytosol] | several | - | - | -
N-acetyl-galactosamine intracellular transport | n-acetyl-d-galactosamine [Golgi apparatus] ⇌ n-acetyl-d-galactosamine [cytosol] | several | - | - | -
acgbgbside hs intracellular transport | beta galnac globoside [cytosol] ⇌ beta galnac globoside [Golgi apparatus] | several | - | - | -
acn13acngalgbside hs intracellular transport | sialyl (1,3) sialyl (2,6) galactosylgloboside [cytosol] ⇌ sialyl (1,3) sialyl (2,6) galactosylgloboside [Golgi apparatus] | several | - | - | -
acn23acngalgbside intracellular transport | sialyl (2,3) sialyl (2,6) galactosylgloboside [cytosol] ⇌ sialyl (2,3) sialyl (2,6) galactosylgloboside [Golgi apparatus] | several | - | - | -
blood group intracellular transport | 3',8'-ld1 [Golgi apparatus] ⇌ 3',8'-ld1 [cytosol] | several | - | - | -
acnacngalgbside hs intracellular transport | disialyl galactosylgloboside [cytosol] ⇌ disialyl galactosylgloboside [Golgi apparatus] | several | - | - | -
blood group intracellular transport | vi3neuac-nlc6cer [Golgi apparatus] ⇌ vi3neuac-nlc6cer [cytosol] | several | - | - | -
acetate transport, Golgi apparatus | acetate [cytosol] ⇌ acetate [Golgi apparatus] | several | - | 100763738 | -
ceramide transport protein | n-acylsphingosine [cytosol] ⇌ n-acylsphingosine [Golgi apparatus] | several | - | 100689038 | -
ceramide transport protein | d-glucosyl-n-acylsphingosine [cytosol] ⇌ d-glucosyl-n-acylsphingosine [Golgi apparatus] | several | - | 100689038 | -
choline phosphate intracellular transport | choline phosphate c5h13no4p [cytosol] ⇌ choline phosphate c5h13no4p [Golgi apparatus] | several | - | - | -
choline intracellular transport | choline c5h14no [Golgi apparatus] ⇌ choline c5h14no [cytosol] | several | - | - | -
CMP-Sia Golgi transport via CMP antiport | cmp c9h12n3o8p [Golgi apparatus] + cmp-n-acetylneuraminate [cytosol] ⇌ cmp c9h12n3o8p [cytosol] + cmp-n-acetylneuraminate [Golgi apparatus] | several | - | 100689322 | -
CO2 Golgi transport | co2 [cytosol] ⇌ co2 [Golgi apparatus] | several | - | - | -
CoA transport in Golgi via diffusion | CoA [cytosol] ⇌ CoA [Golgi apparatus] | several | - | - | -
digalsgalside hs intracellular transport | digalactosylceramidesulfate [cytosol] ⇌ digalactosylceramidesulfate [Golgi apparatus] | several | - | - | -
digalside hs intracellular transport | digalactosylceramide [cytosol] ⇌ digalactosylceramide [Golgi apparatus] | several | - | - | -
F1alpha transport (from golgi to lysosome) | f1alpha [Golgi apparatus] ⇌ f1alpha [lysosome] | several | - | - | -
blood group intracellular transport | iii3fuc-nlc6cer [Golgi apparatus] ⇌ iii3fuc-nlc6cer [cytosol] | several | - | - | -
blood group intracellular transport | lea glycolipid [Golgi apparatus] ⇌ lea glycolipid [cytosol] | several | - | - | -
blood group intracellular transport | (gal)2 (galnac)1 (glc)1 (glcnac)1 (lfuc)2 (cer)1 [Golgi apparatus] ⇌ (gal)2 (galnac)1 (glc)1 (glcnac)1 (lfuc)2 (cer)1 [cytosol] | several | - | - | -
blood group intracellular transport | iv3-a-neuac,iii3-a-fuc-nlc4cer [Golgi apparatus] ⇌ iv3-a-neuac,iii3-a-fuc-nlc4cer [cytosol] | several | - | - | -
blood group intracellular transport | iv3-a-neu5ac,iii4-a-fuc-lc4cer [Golgi apparatus] ⇌ iv3-a-neu5ac,iii4-a-fuc-lc4cer [cytosol] | several | - | - | -
blood group intracellular transport | ley glycolipid [Golgi apparatus] ⇌ ley glycolipid [cytosol] | several | - | - | -
blood group intracellular transport | v3fuc,iii3fuc-nlc6cer [Golgi apparatus] ⇌ v3fuc,iii3fuc-nlc6cer [cytosol] | several | - | - | -
blood group intracellular transport | (gal)4 (glc)1 (glcnac)3 (lfuc)3 (cer)1 (13 - 14) [Golgi apparatus] ⇌ (gal)4 (glc)1 (glcnac)3 (lfuc)3 (cer)1 (13 - 14) [cytosol] | several | - | - | -
blood group intracellular transport | (gal)3 (glc)1 (glcnac)2 (lfuc)3 (cer)1 (14) [Golgi apparatus] ⇌ (gal)3 (glc)1 (glcnac)2 (lfuc)3 (cer)1 (14) [cytosol] | several | - | - | -
blood group intracellular transport | leb glycolipid [Golgi apparatus] ⇌ leb glycolipid [cytosol] | several | - | - | -
blood group intracellular transport | lacto-n-fucopentaosyl iii ceramide [Golgi apparatus] ⇌ lacto-n-fucopentaosyl iii ceramide [cytosol] | several | - | - | -
blood group intracellular transport | (gal)3 (glc)1 (glcnac)1 (lfuc)2 (cer)1 [Golgi apparatus] ⇌ (gal)3 (glc)1 (glcnac)1 (lfuc)2 (cer)1 [cytosol] | several | - | - | -
fucgalgbside hs intracellular transport | fucosyl galactosylgloboside [cytosol] ⇌ fucosyl galactosylgloboside [Golgi apparatus] | several | - | - | -
galacglcgalgbside hs intracellular transport | gal-glcnac-gal globoside [cytosol] ⇌ gal-glcnac-gal globoside [Golgi apparatus] | several | - | - | -
blood group intracellular transport | (gal)3 (glc)1 (glcnac)1 (lfuc)1 (cer)1 (12-14) [Golgi apparatus] ⇌ (gal)3 (glc)1 (glcnac)1 (lfuc)1 (cer)1 (12-14) [cytosol] | several | - | - | -
blood group intracellular transport | (gal)4 (glc)1 (glcnac)2 (lfuc)1 (cer)1 (14) [Golgi apparatus] ⇌ (gal)4 (glc)1 (glcnac)2 (lfuc)1 (cer)1 (14) [cytosol] | several | - | - | -
blood group intracellular transport | (gal)6 (glc)1 (glcnac)3 (lfuc)2 (cer)1 [Golgi apparatus] ⇌ (gal)6 (glc)1 (glcnac)3 (lfuc)2 (cer)1 [cytosol] | several | - | - | -
galgalgalthcrm hs intracellular transport | gal-gal-gal-gal-gal-glc-cer [cytosol] ⇌ gal-gal-gal-gal-gal-glc-cer [Golgi apparatus] | several | - | - | -
galgluside hs intracellular transport | galactosyl glucosyl ceramide [cytosol] ⇌ galactosyl glucosyl ceramide [Golgi apparatus] | several | - | - | -
galactocerebroside intracellular transport | d-galactosyl-n-acylsphingosine [cytosol] ⇌ d-galactosyl-n-acylsphingosine [Golgi apparatus] | several | - | - | -
gd1b2 hs intracellular transport | gd1beta [cytosol] ⇌ gd1beta [Golgi apparatus] | several | - | - | -
gd1c hs intracellular transport | gd1c [cytosol] ⇌ gd1c [Golgi apparatus] | several | - | - | -
GDP cytosol - golgi transport | gdp c10h12n5o11p2 [cytosol] ⇌ gdp c10h12n5o11p2 [Golgi apparatus] | several | - | - | -
glucose transport, Golgi apparatus | d-glucose [cytosol] ⇌ d-glucose [Golgi apparatus] | several | - | 100753506 or 100757783 | -
Transport of gncore 1, Golgi Apparatus | glcnac-alpha-1,4-core 1 [Golgi apparatus] ⇌ glcnac-alpha-1,4-core 1 [cytosol] | several | - | - | -
gp1calpha hs intracellular transport | gp1c alpha [cytosol] ⇌ gp1c alpha [Golgi apparatus] | several | - | - | -
gp1c hs intracellular transport | gp1c [cytosol] ⇌ gp1c [Golgi apparatus] | several | - | - | -
gq1balpha hs intracellular transport | gq1balpha [cytosol] ⇌ gq1balpha [Golgi apparatus] | several | - | - | -
gq1b hs intracellular transport | gq1b [cytosol] ⇌ gq1b [Golgi apparatus] | several | - | - | -
gt1a hs intracellular transport | gt1a [cytosol] ⇌ gt1a [Golgi apparatus] | several | - | - | -
H2O transport, Golgi apparatus | h2o [cytosol] ⇌ h2o [Golgi apparatus] | several | - | - | -
proton diffusion (Golgi) | H+ [Golgi apparatus] ⇌ H+ [cytosol] | several | - | - | -
mannose efflux from Golgi apparatus | d-mannose [Golgi apparatus] → d-mannose [cytosol] | several | - | - | -
sodium proton antiporter (H:NA is 1:1) | H+ [Golgi apparatus] + sodium [cytosol] ⇌ H+ [cytosol] + sodium [Golgi apparatus] | several | - | 100769981 or 100759611 | -
oagd3 hs intracellular transport | 9-o-acetylated gd3 [cytosol] ⇌ 9-o-acetylated gd3 [Golgi apparatus] | several | - | - | -
oagt3 hs intracellular transport | 9-o-acetylated gt3 [cytosol] ⇌ 9-o-acetylated gt3 [Golgi apparatus] | several | - | - | -
phosphatidate scramblase | phosphatidate(2-) [cytosol] ⇌ phosphatidate(2-) [Golgi apparatus] | several | - | - | -
3'-Phosphoadenylyl sufate Golgi transport | 3'-phosphoadenosine 5'-phosphosulfate; (2r,3s,4r,5r)-5-(6-amino-9h-purin-9-yl)-4-hydroxy-2-({[(sulfonatooxy)phosphinato]oxy}methyl)oxolan-3-yl phosphate [cytosol] ⇌ 3'-phosphoadenosine 5'-phosphosulfate; (2r,3s,4r,5r)-5-(6-amino-9h-purin-9-yl)-4-hydroxy-2-({[(sulfonatooxy)phosphinato]oxy}methyl)oxolan-3-yl phosphate [Golgi apparatus] | several | - | 100758269 | -
adenosine 3',5'-bisphosphate Golgi transport | adenosine 3',5'-bismonophosphate [Golgi apparatus] → adenosine 3',5'-bismonophosphate [cytosol] | several | - | - | -
phosphatidylcholine scramblase | phosphatidylcholine [cytosol] ⇌ phosphatidylcholine [Golgi apparatus] | several | - | - | -
phosphate transport, Golgi apparatus | phosphate [Golgi apparatus] → phosphate [cytosol] | several | - | - | -
phosphatidylserine scramblase | phosphatidylserine [cytosol] ⇌ phosphatidylserine [Golgi apparatus] | several | - | - | -
Fatty Acid Intracellular Transport | rtotal c [cytosol] ⇌ r total [Golgi apparatus] | several | - | - | -
sgalside hs intracellular transport | sulfatide galactocerebroside [cytosol] ⇌ sulfatide galactocerebroside [Golgi apparatus] | several | - | - | -
Sphingosine Intracellular Transport | sphingosine cytosol [cytosol] ⇌ sphingosine [Golgi apparatus] | several | - | - | -
sphingomyelin intracellular transport | sphingomyelin betaine [cytosol] ⇌ sphingomyelin betaine [Golgi apparatus] | several | - | - | -
Ser/Thr transport (from golgi to lysosome) | protein-linked serine or threonine residue (o-glycosylation site) [Golgi apparatus] ⇌ protein-linked serine or threonine residue (o-glycosylation site) [lysosome] | several | - | - | -
Xyl-L-Ser (protein) transport from endoplasmic reticulum to Golgi apparatus | xyl-l-ser (protein) [endoplasmic reticulum] → xyl-l-ser (protein) [Golgi apparatus] | several | - | - | -
Phytoceramide Transport, Golgi Apparatus | phytoceramide [cytosol] → phytoceramide [Golgi apparatus] | several | - | 100689038 | -
Phytosphingosine Transport, from Golgi to Cytosol (Flippase?) | phytosphingosine [Golgi apparatus] → phytosphingosine [cytosol] | several | - | - | -
Sphinganine Intracellular Transport | sphinganine c18h40no2 [cytosol] ⇌ sphinganine [Golgi apparatus] | several | - | - | -
Dihydroceramide Transport, Golgi Apparatus | dihydroceramide [cytosol] → dihydroceramide [Golgi apparatus] | several | - | - | -
HMR 7182 | (gal)1 (galnac)1 (glcnac)1 (ser/thr)1 [Golgi apparatus] → (gal)1 (galnac)1 (glcnac)1 (ser/thr)1 [extracellular space] | several | - | - | -
HMR 7330 | (glcnac)7 (man)3 (asn)1 [Golgi apparatus] → (glcnac)7 (man)3 (asn)1 [extracellular space] | several | - | - | -
Diacylglycerol Golgi Export | Diacylglycerol [Golgi apparatus] → Diacylglycerol [cytosol] | several | - | - | -
cholesterol efflux (ATP depedent), golgi | atp c10h12n5o13p3 [cytosol] + chsterol c [Golgi apparatus] + h2o [cytosol] → adp c10h12n5o10p2 [cytosol] + chsterol c [cytosol] + H+ [cytosol] + phosphate [cytosol] | several | - | 100761226 | -
HMR 1916 | chsterol c [cytosol] ⇌ chsterol c [Golgi apparatus] | several | - | 100689424 or 100770757 | -
GDPFuc Golgi transport via GMP antiport | gdp-l-fucose [cytosol] + gmp c10h12n5o8p [Golgi apparatus] ⇌ gdp-l-fucose [Golgi apparatus] + gmp c10h12n5o8p [cytosol] | several | - | 100689382 | -
GMP transport (Golgi) | gmp c10h12n5o8p [cytosol] ⇌ gmp c10h12n5o8p [Golgi apparatus] | several | - | - | -
UDP-Gal Golgi transport via CMP antiport | udpgalactose [cytosol] + ump c9h11n2o9p [Golgi apparatus] ⇌ udpgalactose [Golgi apparatus] + ump c9h11n2o9p [cytosol] | several | - | 100689031 | -
UDPGlcA Golgi transport via UMP antiport | udp-d-glucuronate [Golgi apparatus] + ump c9h11n2o9p [cytosol] ⇌ udp-d-glucuronate [cytosol] + ump c9h11n2o9p [Golgi apparatus] | several | - | - | -
UDP-Xyl Golgi transport via CMP antiport | udp-d-xylose [cytosol] + ump c9h11n2o9p [Golgi apparatus] ⇌ udp-d-xylose [Golgi apparatus] + ump c9h11n2o9p [cytosol] | several | - | 100689030 | -
UDP-GalNAc Golgi transport via CMP antiport | udp-n-acetyl-d-galactosamine [cytosol] + ump c9h11n2o9p [Golgi apparatus] ⇌ udp-n-acetyl-d-galactosamine [Golgi apparatus] + ump c9h11n2o9p [cytosol] | several | - | 100689031 | -
UDP-GlcNAc Golgi transport via CMP antiport | udp-n-acetyl-d-glucosamine [cytosol] + ump c9h11n2o9p [Golgi apparatus] ⇌ udp-n-acetyl-d-glucosamine [Golgi apparatus] + ump c9h11n2o9p [cytosol] | several | - | 100689394 or 100689030 or 100759470 | -

Genes: 100763738, 100689038, 100761226, 100689322, 100689382, 100753506, 100757783, 100689424, 100770757, 100769981, 100759611, 100758269, 100689031, 100689030, 100689394, 100759470

Subsystem: Transport, Golgi Apparatus